Transport, extracellular in Rahnella aquatilis HX2
Subsystem of KBase model GCF_000255535.1, a genome-scale metabolic model of Rahnella aquatilis HX2. It holds 4 reactions and 5 genes.
The model file names no subsystems; reactions are grouped by the subsystem or pathway that their identifiers have in BiGG, VMH, KEGG or MetaCyc, so a group may be only a fragment of its pathway.

1. Na+/Proline-L symporter (rxn05221_c0)
   L-Proline [extracellular space] + Na+ [extracellular space] <=> L-Proline [cytosol] + Na+ [cytosol]
   Genes: Q7S_RS12365

2. calcium transport in/out via proton antiporter (rxn05514_c0), EC 2.A.19.-.-
   Ca2+ [cytosol] + H+ [extracellular space] <=> Ca2+ [extracellular space] + H+ [cytosol]
   Genes: Q7S_RS12335

3. L-lysine reversible transport via proton symport (rxn09674_c0)
   L-Lysine [extracellular space] + H+ [extracellular space] <=> L-Lysine [cytosol] + H+ [cytosol]
   Genes: Q7S_RS06500

4. phosphate transport in/out via three Na+ symporter (rxn05313_c0), EC 2.A.58.-.-
   Phosphate [extracellular space] + 3 Na+ [extracellular space] <=> Phosphate [cytosol] + 3 Na+ [cytosol]
   Genes: Q7S_RS20670 and Q7S_RS22570